Chondroitin / heparan sulfate biosynthesis in Homo sapiens
Subsystem of Genome-scale metabolic model for hepatocytes, iHepatocytes2322 (SysBioChalmers/EnzymeConstrained_humanModels), a genome-scale metabolic model of Homo sapiens. It holds 45 reactions and 31 genes.

- [protein]-L-serine_C3H5NO2 + UDP-xylose_C14H22N2O16P2 -> UDP_C9H14N2O12P2 + Xyl-L-Ser-[protein]_C9H14N2O7R2 in the endoplasmic reticulum. HMR_7200 (EC 2.4.2.26), encoded by (XYLT2) or (XYLT1).
- UDP-galactose_C15H24N2O17P2 + Xyl-L-Ser-[protein]_C9H14N2O7R2 -> Gal-Xyl-L-Ser-[protein]_(Gal)1(Xyl)1(Ser)1 + UDP_C9H14N2O12P2 in the Golgi apparatus. HMR_7202 (EC 2.4.1.133), encoded by B4GALT7.
- Gal-Xyl-L-Ser-[protein]_(Gal)1(Xyl)1(Ser)1 + UDP-galactose_C15H24N2O17P2 -> Gal2-Xyl-L-Ser-[protein]_C21H34N2O17R2 + UDP_C9H14N2O12P2 in the Golgi apparatus. HMR_7203 (EC 2.4.1.134), encoded by B3GALT6.
- Gal2-Xyl-L-Ser-[protein]_C21H34N2O17R2 + UDP-glucuronate_C15H22N2O18P2 -> 3-beta-D-glucuronosyl-3-beta-D-galactosyl-4-beta-D-galactosyl-O-beta-D-xylosylprotein_C27H42N2O23R2 + UDP_C9H14N2O12P2 in the Golgi apparatus. HMR_7205 (EC 2.4.1.135), encoded by (B3GAT1) or (B3GAT2).
- 3-beta-D-glucuronosyl-3-beta-D-galactosyl-4-beta-D-galactosyl-O-beta-D-xylosylprotein_C27H42N2O23R2 + UDP-N-acetyl-D-galactosamine_C17H27N3O17P2 -> chondroitin sulfate precursor (GalNAc-GlcA-(Gal)2-Xyl-L-Ser (protein))_C31H49NO25X + UDP_C9H14N2O12P2 in the Golgi apparatus. HMR_7206 (EC 2.4.1.174), encoded by (CSGALNACT1) or (CSGALNACT2).
- chondroitin sulfate precursor (GalNAc-GlcA-(Gal)2-Xyl-L-Ser (protein))_C31H49NO25X + 2 PAPS_C10H15N5O13P2S -> chondroitin sulfate A (GalNAc4S-GlcA), B (IdoA2S-GalNAc4S), and E (GalNAc4,6diS-GlcA), precursor 1_C31H47NO31S2X + 2 PAP_C10H15N5O10P2 in the Golgi apparatus. HMR_7491 (EC 2.8.2.5, 2.8.2.35), encoded by (CHST12) or (CHST11).
- chondroitin sulfate A (GalNAc4S-GlcA), B (IdoA2S-GalNAc4S), and E (GalNAc4,6diS-GlcA), precursor 1_C31H47NO31S2X + 2 PAPS_C10H15N5O13P2S -> chondroitin sulfate E (GalNAc4,6diS-GlcA), precursor 2_C31H45NO37S4X + 2 PAP_C10H15N5O10P2 in the Golgi apparatus. HMR_7492 (EC 2.8.2.17), encoded by CHST7.
- chondroitin sulfate E (GalNAc4,6diS-GlcA), precursor 2_C31H45NO37S4X + UDP-glucuronate_C15H22N2O18P2 -> chondroitin sulfate E (GalNAc4,6diS-GlcA), precursor 3_C37H52NO43S4X + UDP_C9H14N2O12P2 in the Golgi apparatus. HMR_7493 (EC 2.4.1.175, 2.4.1.226), encoded by (CHPF2) or (CHPF).
- chondroitin sulfate E (GalNAc4,6diS-GlcA), precursor 3_C37H52NO43S4X + UDP-N-acetylglucosamine_C17H27N3O17P2 -> chondroitin sulfate E (GalNAc4,6diS-GlcA), precursor 4_C45H65N2O48S4X + UDP_C9H14N2O12P2 in the Golgi apparatus. HMR_7494 (EC 2.4.1.226), encoded by (CHPF) or (CSGALNACT1) or (CSGALNACT2).
- chondroitin sulfate E (GalNAc4,6diS-GlcA), precursor 4_C45H65N2O48S4X + PAPS_C10H15N5O13P2S -> chondroitin sulfate E (GalNAc4,6diS-GlcA), precursor 5a_C45H64N2O51S5X + PAP_C10H15N5O10P2 in the Golgi apparatus. HMR_7551, encoded by (CHST12) or (CHST11).
- chondroitin sulfate E (GalNAc4,6diS-GlcA), precursor 5a_C45H64N2O51S5X + PAPS_C10H15N5O13P2S -> chondroitin sulfate E (GalNAc4,6diS-GlcA) proteoglycan_C45H63N2O54S6X + PAP_C10H15N5O10P2 in the Golgi apparatus. HMR_7553 (EC 2.8.2.17), encoded by CHST7.
- chondroitin sulfate E (GalNAc4,6diS-GlcA), precursor 4_C45H65N2O48S4X + PAPS_C10H15N5O13P2S -> chondroitin sulfate E (GalNAc4,6diS-GlcA), precursor 5b_C45H64N2O51S5X + PAP_C10H15N5O10P2 in the Golgi apparatus. HMR_7552 (EC 2.8.2.17, 2.8.2.33), encoded by (CHST3) or (CHST7) or (CHST15).
- chondroitin sulfate E (GalNAc4,6diS-GlcA), precursor 5b_C45H64N2O51S5X + PAPS_C10H15N5O13P2S -> chondroitin sulfate E (GalNAc4,6diS-GlcA) proteoglycan_C45H63N2O54S6X + PAP_C10H15N5O10P2 in the Golgi apparatus. HMR_7554, no gene assigned.
- chondroitin sulfate A (GalNAc4S-GlcA), B (IdoA2S-GalNAc4S), and E (GalNAc4,6diS-GlcA), precursor 1_C31H47NO31S2X + UDP-glucuronate_C15H22N2O18P2 -> chondroitin sulfate A (GalNAc4S-GlcA) and B (IdoA2S-GalNAc4S), precursor 2_C37H54NO37S2X + UDP_C9H14N2O12P2 in the Golgi apparatus. HMR_7495 (EC 2.4.1.175, 2.4.1.226), encoded by (CHPF2) or (CHPF).
- chondroitin sulfate A (GalNAc4S-GlcA) and B (IdoA2S-GalNAc4S), precursor 2_C37H54NO37S2X + UDP-N-acetylglucosamine_C17H27N3O17P2 -> chondroitin sulfate A (GalNAc4S-GlcA) and B (IdoA2S-GalNAc4S), precursor 3_C45H67N2O42S2X + UDP_C9H14N2O12P2 in the Golgi apparatus. HMR_7496 (EC 2.4.1.226), encoded by (CHPF) or (CSGALNACT1) or (CSGALNACT2).
- chondroitin sulfate A (GalNAc4S-GlcA) and B (IdoA2S-GalNAc4S), precursor 3_C45H67N2O42S2X -> chondroitin sulfate B (IdoA2S-GalNAc4S), precursor 4_C45H67N2O42S2X in the Golgi apparatus. HMR_7497, no gene assigned.
- chondroitin sulfate B (IdoA2S-GalNAc4S), precursor 4_C45H67N2O42S2X + PAPS_C10H15N5O13P2S -> chondroitin sulfate B (IdoA2S-GalNAc4s), precursor 5_C45H66N2O45S3X + PAP_C10H15N5O10P2 in the Golgi apparatus. HMR_7509 (EC 2.8.2.5, 2.8.2.35), encoded by (CHST12) or (CHST11).
- chondroitin sulfate B (IdoA2S-GalNAc4s), precursor 5_C45H66N2O45S3X + PAPS_C10H15N5O13P2S -> chondroitin sulfate B - dermatan sulfate (IdoA2S-GalNAc4S) proteoglycan_C45H65N2O48S4X + PAP_C10H15N5O10P2 in the Golgi apparatus. HMR_7510 (EC 5.1.3.19, 2.8.2.-), encoded by (DSE) or (UST).
- chondroitin sulfate A (GalNAc4S-GlcA) and B (IdoA2S-GalNAc4S), precursor 3_C45H67N2O42S2X + PAPS_C10H15N5O13P2S -> chondroitin sulfate A (GalNAc4S-GlcA) proteoglycan_C45H66N2O45S3X + PAP_C10H15N5O10P2 in the Golgi apparatus. HMR_7498, encoded by (CHST12) or (CHST11).
- chondroitin sulfate precursor (GalNAc-GlcA-(Gal)2-Xyl-L-Ser (protein))_C31H49NO25X + 2 PAPS_C10H15N5O13P2S -> chondroitin sulfate C (GalNAc6S-GlcA) and D (GlcNAc6S-GlcA2S), precursor 1_C31H47NO31S2X + 2 PAP_C10H15N5O10P2 in the Golgi apparatus. HMR_7519 (EC 2.8.2.17, 2.8.2.33), encoded by (CHST3) or (CHST7) or (CHST15).
- chondroitin sulfate C (GalNAc6S-GlcA) and D (GlcNAc6S-GlcA2S), precursor 1_C31H47NO31S2X + 2 PAPS_C10H15N5O13P2S -> chondroitin sulfate E (GalNAc4,6diS-GlcA), precursor 2_C31H45NO37S4X + 2 PAP_C10H15N5O10P2 in the Golgi apparatus. HMR_7490, no gene assigned.
- chondroitin sulfate C (GalNAc6S-GlcA) and D (GlcNAc6S-GlcA2S), precursor 1_C31H47NO31S2X + UDP-glucuronate_C15H22N2O18P2 -> chondroitin sulfate C (GalNAc6S-GlcA), precursor 2_C37H54NO37S2X + UDP_C9H14N2O12P2 in the Golgi apparatus. HMR_7520 (EC 2.4.1.175, 2.4.1.226), encoded by (CHPF2) or (CHPF).
- chondroitin sulfate C (GalNAc6S-GlcA), precursor 2_C37H54NO37S2X + UDP-N-acetylglucosamine_C17H27N3O17P2 -> chondroitin sulfate C (GalNAc6S-GlcA), precursor 3_C45H67N2O42S2X + UDP_C9H14N2O12P2 in the Golgi apparatus. HMR_7521 (EC 2.4.1.226), encoded by (CHPF) or (CSGALNACT1) or (CSGALNACT2).
- chondroitin sulfate C (GalNAc6S-GlcA), precursor 3_C45H67N2O42S2X + PAPS_C10H15N5O13P2S -> chondroitin sulfate C (GalNAc6S-GlcA) proteoglycan_C45H66N2O45S3X + PAP_C10H15N5O10P2 in the Golgi apparatus. HMR_7522 (EC 2.8.2.17, 2.8.2.33), encoded by (CHST3) or (CHST7) or (CHST15).
- chondroitin sulfate C (GalNAc6S-GlcA) and D (GlcNAc6S-GlcA2S), precursor 1_C31H47NO31S2X + PAPS_C10H15N5O13P2S -> chondroitin sulfate D (GlcNAc6S-GlcA2S) precursor 2_C31H46NO34S3X + PAP_C10H15N5O10P2 in the Golgi apparatus. HMR_7534 (EC 2.8.2.-), encoded by UST.
- chondroitin sulfate D (GlcNAc6S-GlcA2S) precursor 2_C31H46NO34S3X + UDP-glucuronate_C15H22N2O18P2 -> chondroitin sulfate D (GlcNAc6S-GlcA2S), precursor 3_C37H53NO40S3X + UDP_C9H14N2O12P2 in the Golgi apparatus. HMR_7535 (EC 2.4.1.175, 2.4.1.226), encoded by (CHPF2) or (CHPF).
- chondroitin sulfate D (GlcNAc6S-GlcA2S), precursor 3_C37H53NO40S3X + UDP-N-acetylglucosamine_C17H27N3O17P2 -> chondroitin sulfate D (GlcNAc6S-GlcA2S), precursor 4_C45H66N2O45S3X + UDP_C9H14N2O12P2 in the Golgi apparatus. HMR_7536 (EC 2.4.1.226), encoded by (CHPF) or (CSGALNACT1) or (CSGALNACT2).
- chondroitin sulfate D (GlcNAc6S-GlcA2S), precursor 4_C45H66N2O45S3X + PAPS_C10H15N5O13P2S -> chondroitin sulfate D (GlcNAc6S-GlcA2S), precursor 5_C45H65N2O48S4X + PAP_C10H15N5O10P2 in the Golgi apparatus. HMR_7537 (EC 2.8.2.17, 2.8.2.33), encoded by (CHST3) or (CHST7) or (CHST15).
- chondroitin sulfate D (GlcNAc6S-GlcA2S), precursor 5_C45H65N2O48S4X + PAPS_C10H15N5O13P2S -> chondroitin sulfate D (GlcNAc6S-GlcA2S) proteoglycan_C45H64N2O51S5X + PAP_C10H15N5O10P2 in the Golgi apparatus. HMR_7538 (EC 2.8.2.-), encoded by UST.
- 3-beta-D-glucuronosyl-3-beta-D-galactosyl-4-beta-D-galactosyl-O-beta-D-xylosylprotein_C27H42N2O23R2 + UDP-N-acetylglucosamine_C17H27N3O17P2 -> heparan sulfate, precursor 1_C31H49NO25X + UDP_C9H14N2O12P2 in the Golgi apparatus. HMR_7207 (EC 2.4.1.223), encoded by (EXTL3) or (EXTL2).
- heparan sulfate, precursor 1_C31H49NO25X + UDP-glucuronate_C15H22N2O18P2 -> heparan sulfate, precursor 2_C37H56NO31X + UDP_C9H14N2O12P2 in the Golgi apparatus. HMR_7208 (EC 2.4.1.224, 2.4.1.225), encoded by EXT1.
- heparan sulfate, precursor 2_C37H56NO31X + UDP-N-acetylglucosamine_C17H27N3O17P2 -> heparan sulfate, precursor 3_C45H69N2O36X + UDP_C9H14N2O12P2 in the Golgi apparatus. HMR_7209 (EC 2.4.1.223, 2.4.1.224, 2.4.1.225), encoded by (EXTL3) or (EXTL1) or (EXT1).
- heparan sulfate, precursor 3_C45H69N2O36X + UDP-glucuronate_C15H22N2O18P2 -> heparan sulfate, precursor 4_C51H76N2O42X + UDP_C9H14N2O12P2 in the Golgi apparatus. HMR_7210 (EC 2.4.1.224, 2.4.1.225), encoded by EXT1.
- heparan sulfate, precursor 4_C51H76N2O42X + UDP-N-acetylglucosamine_C17H27N3O17P2 -> heparan sulfate, precursor 5_C59H89N3O47X + UDP_C9H14N2O12P2 in the Golgi apparatus. HMR_7211 (EC 2.4.1.223, 2.4.1.224, 2.4.1.225), encoded by (EXTL3) or (EXTL1) or (EXT1).
- heparan sulfate, precursor 5_C59H89N3O47X + UDP-glucuronate_C15H22N2O18P2 -> heparan sulfate, precursor 6_C65H96N3O53X + UDP_C9H14N2O12P2 in the Golgi apparatus. HMR_7212 (EC 2.4.1.224, 2.4.1.225), encoded by EXT1.
- heparan sulfate, precursor 6_C65H96N3O53X + UDP-N-acetylglucosamine_C17H27N3O17P2 -> heparan sulfate, precursor 7_C73H109N4O58X + UDP_C9H14N2O12P2 in the Golgi apparatus. HMR_7213 (EC 2.4.1.223, 2.4.1.224, 2.4.1.225), encoded by (EXTL3) or (EXTL1) or (EXT1).
- heparan sulfate, precursor 7_C73H109N4O58X + UDP-glucuronate_C15H22N2O18P2 -> heparan sulfate, precursor 8_C79H116N4O64X + UDP_C9H14N2O12P2 in the Golgi apparatus. HMR_7214 (EC 2.4.1.224, 2.4.1.225), encoded by EXT1.
- heparan sulfate, precursor 8_C79H116N4O64X + UDP-N-acetylglucosamine_C17H27N3O17P2 -> heparan sulfate, precursor 9_C87H129N5O69X + UDP_C9H14N2O12P2 in the Golgi apparatus. HMR_7215 (EC 2.4.1.223, 2.4.1.224, 2.4.1.225), encoded by (EXTL3) or (EXTL1) or (EXT1).
- 4 H2O_H2O + heparan sulfate, precursor 9_C87H129N5O69X + 4 PAPS_C10H15N5O13P2S -> 4 acetate_C2H4O2 + heparan sulfate, precursor 10_C79H121N5O77S4X + 4 PAP_C10H15N5O10P2 in the Golgi apparatus. HMR_7216 (EC 2.8.2.8), encoded by (NDST1) or (NDST3) or (NDST2).
- heparan sulfate, precursor 10_C79H121N5O77S4X -> heparan sulfate, precursor 11_C79H121N5O77S4X in the Golgi apparatus. HMR_7217 (EC 5.1.3.17), encoded by GLCE.
- heparan sulfate, precursor 11_C79H121N5O77S4X + 2 PAPS_C10H15N5O13P2S -> heparan sulfate, precursor 12_C79H119N5O83S6X + 2 PAP_C10H15N5O10P2 in the Golgi apparatus. HMR_7218 (EC 2.8.2.-), encoded by HS2ST1.
- heparan sulfate, precursor 12_C79H119N5O83S6X + 3 PAPS_C10H15N5O13P2S -> heparan sulfate, precursor 13_C79H116N5O92S9X + 3 PAP_C10H15N5O10P2 in the Golgi apparatus. HMR_7219 (EC 2.8.2.-), encoded by HS6ST3.
- heparan sulfate, precursor 13_C79H116N5O92S9X + PAPS_C10H15N5O13P2S -> heparan sulfate, precursor 14_C79H115N5O95S10X + PAP_C10H15N5O10P2 in the Golgi apparatus. HMR_7220 (EC 2.8.2.23), encoded by HS3ST4.
- heparan sulfate, precursor 14_C79H115N5O95S10X + PAPS_C10H15N5O13P2S -> heparan sulfate, precursor 15_C79H114N5O98S11X + PAP_C10H15N5O10P2 in the Golgi apparatus. HMR_7221 (EC 2.8.2.23, 2.8.2.29), encoded by (HS3ST2) or (HS3ST4).
- heparan sulfate, precursor 15_C79H114N5O98S11X + PAPS_C10H15N5O13P2S -> heparan sulfate proteoglycan_C79H113N5O101S12X + PAP_C10H15N5O10P2 in the Golgi apparatus. HMR_7222 (EC 2.8.2.23, 2.8.2.30), encoded by (HS3ST3B1) or (HS3ST3A1) or (HS3ST4).

Genes: XYLT2, XYLT1, B4GALT7, B3GALT6, B3GAT1, B3GAT2, CSGALNACT1, CSGALNACT2, EXTL3, EXTL2, EXT1, EXTL1, NDST1, NDST3, NDST2, GLCE, HS2ST1, HS6ST3, HS3ST4, HS3ST2, HS3ST3B1, HS3ST3A1, CHST12, CHST11, CHST7, CHPF2, CHPF, DSE, UST, CHST3, CHST15